One subsystem of P1_A3 (Mvgnu/glyclact), a genome-scale metabolic model of an organism or community that the file does not name: 4 reactions and 4 genes.
The model file names no subsystems; reactions are grouped by the subsystem or pathway that their identifiers have in BiGG, VMH, KEGG or MetaCyc, so a group may be only a fragment of its pathway.

- Allantoin [extracellular space] + H+ [extracellular space] => Allantoin [cytosol] + H+ [cytosol]. Allantoin transport in via proton symport, encoded by LPDLLENK_01884.
- ATP + Deoxyadenosine => ADP + DAMP + H+ in the cytosol. Deoxyadenosine kinase (EC 2.7.1.145, 2.7.1.74, 2.7.1.76), encoded by LPDLLENK_04680.
- ATP + Deoxyguanosine => ADP + DGMP + H+ in the cytosol. Deoxyguanosine kinase (EC 2.7.1.113, 2.7.1.145, 2.7.1.74), encoded by LPDLLENK_04681.
- ATP + IDP <=> ADP + ITP in the cytosol. Nucleoside diphosphate kinase  ATPIDP (EC 2.7.4.6), encoded by LPDLLENK_01838.

Genes: LPDLLENK_01884, LPDLLENK_04680, LPDLLENK_04681, LPDLLENK_01838

Subsystem: Purine metabolism